Carbon fixation pathways in prokaryotes - Escherichia coli K-12 W3110
KEGG pathway ecj00720
Organism: Escherichia coli K-12 W3110 (Prokaryotes > Bacteria > Enterobacteria > Escherichia)
Derived from the reference map by orthology, which does not show that the pathway is active here.
Class: Metabolism > Energy metabolism

Carbon fixation is an important pathway for autotrophs living in various environments. Plants and cyanobacteria fix CO2 as organic compounds using solar energy mainly by the reductive pentose phosphate cycle (also called Calvin cycle, Calvin-Benson cycle, or Calvin-Benson-Bassham cycle). There are, at least, five additional carbon fixation pathways known to exist in autotrophic bacteria and archaea, which differ in reducing compounds, energy source, and oxygen sensitivity of enzymes. (i) The reductive citric acid cycle (Arnon-Buchanan cycle) is found in microaerophiles and anaerobes, such as green sulfur bacteria. In one complete turn of this cycle, four molecules of CO2 are fixed by the enzymes that are sensitive to oxygen, resulting in the production of one molecule of oxaloacetate, which is itself an intermediate of the cycle. (ii) The reductive acetyl-CoA pathway (Wood-Ljungdahl pathway) is found in strictly anaerobic bacteria and archaea (Proteobacteria, Planctomycetes, Spirochaetes, and Euryarchaeota), some of which are methane-forming. A bifunctional enzyme, carbon monoxide dehydrogenase/acetyl-CoA synthase, catalyzes the reactions from CO2 to CO and from CO2 to a methyl group, and then to generate acetyl-CoA. (iii) The 3-hydroxypropionate bicycle is found in some green non-sulphur bacteria of the family Chloroflexaceae. In one complete turn of this bicycle, three molecules of bicarbonate are converted into one molecule of pyruvate. In addition, this bicycle provides the secondary benefit of useful intermediates for biosynthesis: acetyl-CoA, glyoxylate, and succinyl-CoA. (iv) The hydroxypropionate-hydroxybutyrate cycle is found in aerobic Crenarchaeota, Acidianus, Metallosphaera, and Sulfolobales. Some of the intermediates and the carboxylation reactions are the same as in the 3-hydroxypropionate bicycle. One complete turn of this cycle generates two molecules of acetyl-CoA, one of which is reutilized in the the cycle and the other is removed for cell material biosynthesis. (v) The dicarboxylate-hydroxybutyrate cycle was named after its intermediates: succinate (a kind of dicarboxylate) and hydroxybutyrate. This cycle has been found only in Ignicoccus hospitals, a strictly anaerobic hyperthermophilic archaea. Recent genome study suggests that this cycle may exist in Desulfurococcales (to which Ignicoccus belongs) and Thermoproteales (a taxon close to the origin of archaea). The first half of the cycle, from acetyl-CoA to succinate-CoA, corresponds to the reductive citric acid cycle and the latter half of the cycle, from succinate-CoA to two molecules of acetyl-CoA, corresponds to the hydroxypropionate-hydroxybutyrate cycle.

[Phosphate acetyltransferase-acetate kinase pathway, acetyl-CoA => acetate (module M00579, complete in this genome)]
1. Acetyl-CoA <=> Acetyl phosphate. Acetyl-CoA + Orthophosphate <=> CoA + Acetyl phosphate (R00230, EC 2.3.1.8). Catalysed by phosphate acetyltransferase: pta (JW2294).
2. Acetyl phosphate <=> Acetate. ATP + Acetate <=> ADP + Acetyl phosphate (R00315, EC 2.7.2.1). Catalysed by acetate kinase: ackA (JW2293).

[Reductive citrate cycle (Arnon-Buchanan cycle) (module M00173, partly present)]
1. Acetyl-CoA => Pyruvate. 2 Reduced ferredoxin + Acetyl-CoA + CO2 + 2 H+ <=> 2 Oxidized ferredoxin + Pyruvate + CoA (R01196, EC 1.2.7.1). Catalysed by pyruvate-ferredoxin/flavodoxin oxidoreductase: ydbK (JW1372). Alternatively: Pyruvate + CoA + Oxidized flavodoxin <=> Acetyl-CoA + CO2 + Reduced flavodoxin (R10866, EC 1.2.8.1). Catalysed by pyruvate-ferredoxin/flavodoxin oxidoreductase: ydbK.
2. Pyruvate => Phosphoenolpyruvate. ATP + Pyruvate + H2O <=> AMP + Phosphoenolpyruvate + Orthophosphate (R00199, EC 2.7.9.2). Catalysed by pyruvate, water dikinase: pps (JW1692).
3. Phosphoenolpyruvate => Oxaloacetate. Orthophosphate + Oxaloacetate <=> H2O + Phosphoenolpyruvate + CO2 (R00345, EC 4.1.1.31). Catalysed by phosphoenolpyruvate carboxylase: ppc (JW3928).
4. Oxaloacetate => (S)-Malate. (S)-Malate + NAD+ <=> Oxaloacetate + NADH + H+ (R00342, EC 1.1.1.37). Catalysed by malate dehydrogenase: mdh (JW3205).
5. (S)-Malate <=> Fumarate. (S)-Malate <=> Fumarate + H2O (R01082, EC 4.2.1.2). Catalysed by fumarate hydratase D: ydhZ (JW1665); fumarate hydratase, class I: fumA (JW1604), fumB (JW4083); fumarate hydratase, class II: fumC (JW1603); fumarate hydratase E: yggD (JW2896).
6. Fumarate <=> Succinate. Quinone + Succinate <=> Hydroquinone + Fumarate (R02164, EC 1.3.5.1). Catalysed by succinate dehydrogenase flavoprotein subunit: sdhA (JW0713); succinate dehydrogenase iron-sulfur subunit: sdhB (JW0714); succinate dehydrogenase cytochrome b subunit: sdhC (JW0711); succinate dehydrogenase membrane anchor subunit: sdhD (JW0712); succinate dehydrogenase flavoprotein subunit: frdA (JW4115); succinate dehydrogenase iron-sulfur subunit: frdB (JW4114); succinate dehydrogenase subunit C: frdC (JW4113); succinate dehydrogenase subunit D: frdD (JW4112).
7. Succinate => Succinyl-CoA. ATP + Succinate + CoA <=> ADP + Orthophosphate + Succinyl-CoA (R00405, EC 6.2.1.5). Catalysed by succinyl-CoA synthetase alpha subunit: sucD (JW0718); succinyl-CoA synthetase beta subunit: sucC (JW0717).
8. Succinyl-CoA => 2-Oxoglutarate. Reaction R01197. No gene is listed for this step.
9. 2-Oxoglutarate => Isocitrate. Isocitrate + NADP+ <=> 2-Oxoglutarate + CO2 + NADPH + H+ (R00267, EC 1.1.1.42). Catalysed by isocitrate dehydrogenase: icd (JW1122).
10. Isocitrate => cis-Aconitate. Isocitrate <=> cis-Aconitate + H2O (R01900, EC 4.2.1.3). Catalysed by aconitate hydratase 2 / 2-methylisocitrate dehydratase: acnB (JW0114); aconitate hydratase A / 2-methylisocitrate dehydratase: acnA (JW1268).
11. cis-Aconitate => Citrate. Citrate <=> cis-Aconitate + H2O (R01325, EC 4.2.1.3). Catalysed by aconitate hydratase 2 / 2-methylisocitrate dehydratase: acnB; aconitate hydratase A / 2-methylisocitrate dehydratase: acnA.
12. Citrate => (3S)-Citryl-CoA. Reaction R01322. No gene is listed for this step.
13. (3S)-Citryl-CoA => Oxaloacetate + Acetyl-CoA. Reaction R00354. No gene is listed for this step.

[Further reactions]
- Acetyl-CoA => Malonyl-CoA. ATP + Acetyl-CoA + HCO3- <=> ADP + Orthophosphate + Malonyl-CoA (R00742, EC 6.4.1.2). Catalysed by acetyl-CoA carboxylase, biotin carboxylase subunit: accC (JW3224); acetyl-CoA carboxylase carboxyl transferase subunit alpha: accA (JW0180); acetyl-CoA carboxylase carboxyl transferase subunit beta: accD (JW2313); acetyl-CoA carboxylase biotin carboxyl carrier protein: accB (JW3223).
- (R)-Methylmalonyl-CoA <=> Succinyl-CoA (R00833, EC 5.4.99.2). Catalysed by methylmalonyl-CoA mutase: yliK (JW2884).
- Acetoacetyl-CoA => Acetyl-CoA. 2 Acetyl-CoA <=> CoA + Acetoacetyl-CoA (R00238, EC 2.3.1.9). Catalysed by acetyl-CoA C-acetyltransferase: atoB (JW2218), yqeF (JW5453).
- CO2 => Formate. CO2 + Hydrogen <=> Formate (R12754, EC 1.17.98.5). Catalysed by formate dehydrogenase (hydrogenase) / hydrogen-dependent carbon dioxide reductase: fdhF (JW4040).
- 10-Formyltetrahydrofolate => 5,10-Methenyltetrahydrofolate. 5,10-Methenyltetrahydrofolate + H2O <=> 10-Formyltetrahydrofolate + H+ (R01655, EC 3.5.4.9). Catalysed by methylenetetrahydrofolate dehydrogenase (NADP+) / methenyltetrahydrofolate cyclohydrolase: folD (JW0518).
- 5,10-Methenyltetrahydrofolate => 5,10-Methylenetetrahydrofolate. 5,10-Methylenetetrahydrofolate + NADP+ <=> 5,10-Methenyltetrahydrofolate + NADPH (R01220, EC 1.5.1.5). Catalysed by methylenetetrahydrofolate dehydrogenase (NADP+) / methenyltetrahydrofolate cyclohydrolase: folD.
- 5,10-Methylenetetrahydrofolate => 5-Methyltetrahydrofolate. 5-Methyltetrahydrofolate + NAD+ <=> 5,10-Methylenetetrahydrofolate + NADH + H+ (R07168, EC 1.5.1.54). Catalysed by methylenetetrahydrofolate reductase (NADH): metF (JW3913).
- Acetate => Acetyl-CoA. ATP + Acetate + CoA <=> AMP + Diphosphate + Acetyl-CoA (R00235, EC 6.2.1.1). Catalysed by acetyl-CoA synthetase: acs (JW4030).

[Compounds on the reference map, across all species]
CO2; Pyruvate; Acetyl-CoA; 2-Oxoglutarate; Acetate; Oxaloacetate; Succinate; Glyoxylate; Formate; Phosphoenolpyruvate; Malonyl-CoA; Succinyl-CoA; Propanoyl-CoA; Tetrahydrofolate; Fumarate; 5,10-Methylenetetrahydrofolate; (S)-Malate; Citrate; 3-Oxopropanoate; Acetyl phosphate; Succinate semialdehyde; 10-Formyltetrahydrofolate; CO; HCO3-; Isocitrate; Acetoacetyl-CoA; cis-Aconitate; 5-Methyltetrahydrofolate; 5,10-Methenyltetrahydrofolate; (3S)-Citryl-CoA; (S)-Methylmalonyl-CoA; Crotonoyl-CoA; Propenoyl-CoA; 4-Hydroxybutanoic acid; (3S)-Citramalyl-CoA; 3-Hydroxypropanoate; (S)-3-Hydroxybutanoyl-CoA; (R)-Methylmalonyl-CoA; L-Malyl-CoA; 3-Hydroxypropionyl-CoA; L-erythro-3-Methylmalyl-CoA; 2-Methylfumaryl-CoA; 4-Hydroxybutyryl-CoA; 3-Methylfumaryl-CoA

[Modules complete in this genome]
- Phosphate acetyltransferase-acetate kinase pathway, acetyl-CoA => acetate (M00579)

[Related pathways]
- Carbon fixation by Calvin cycle
